One subsystem of 245018.3 (emmamglass/ProbioticsAndWomensHealth), a genome-scale metabolic model of Anaerostipes hadrus: 9 reactions and 20 genes.
The model file names no subsystems; reactions are grouped by the subsystem or pathway that their identifiers have in BiGG, VMH, KEGG or MetaCyc, so a group may be only a fragment of its pathway.
Gene identifiers with a prefix, such as bprl:CL2_10660, appear to be sequence matches in KEGG and can belong to other species.

1. (R)-S-Lactoylglutathione methylglyoxal-lyase (isomerizing), EC 4.4.1.5
   (R)-S-Lactoylglutathione <=> GSH + 2-Oxopropanal  (cytosol)
   Genes: bprl:CL2_10660 or bprl:CL2_07010

2. Glyoxalase Ii, EC 3.1.2.6
   H2O + (R)-S-Lactoylglutathione <=> D-Lactate + GSH + H+  (cytosol)
   Genes: fro:AALO17_11180 or paej:H70737_11670 or haxi:HAALTHF_35130n or fpl:Ferp_0815 or bprl:CL2_13920 or rca:Rcas_1819

3. 'malic' enzyme, EC 1.1.1.38, 1.1.1.39
   L-Malate + NAD <=> NADH + CO2 + Pyruvate  (cytosol)
   Genes: bprl:CL2_23300

4. NTP:pyruvate O2-phosphotransferase, EC 2.7.1.40
   NTP + Pyruvate <=> NDP + Phosphoenolpyruvate + H+  (cytosol)
   Genes: bprl:CL2_19430 or bprl:CL2_08100

5. Pyruvate Formate Lyase, EC 2.3.1.54
   CoA + Pyruvate <=> Acetyl-CoA + Formate  (cytosol)
   Genes: bprl:CL2_09780 or ciu:G4D55_04630 or bprl:CL2_07090 or bprl:CL2_31230 or bprl:CL2_15450

6. Acetyl-CoA:propanoate CoA-transferase, EC 2.8.3.1
   Acetyl-CoA + Propionate <=> Acetate + Propionyl-CoA  (cytosol)
   Genes: bprl:CL2_16170

7. L-Lactate Dehydrogenase (Ferricytochrome), EC 1.1.2.3
   2 Cytochrome c3+ + L-Lactate <=> Pyruvate + 2 H+ + 2 Cytochrome c2+  (cytosol)
   Genes: spiu:SPICUR_03650

8. Ppdk, EC 2.7.9.1
   ATP + Phosphate + Pyruvate => PPi + AMP + Phosphoenolpyruvate + 2 H+  (cytosol)
   Genes: bprl:CL2_08990

9. Acylphosphatase, EC 3.6.1.7
   H2O + Acetylphosphate => Phosphate + Acetate + H+  (cytosol)
   Genes: bprl:CL2_08020

Subsystem: Pyruvate metabolism